Path2Models BMID000000141611: Biosynthesis of unsaturated fatty acids
Organism: Xanthomonas oryzae pv. oryzae (strain KACC10331 / KXO85)
11 reactions and 13 genes.
The model assigns no subsystems; reactions are grouped by the KEGG pathway of their KEGG reaction, so a group may be only a fragment of its pathway. Arrows are two-way because the pipeline did not curate directions.

1. R07764, EC 4.2.1.134
   H2O + (2E)-Octadecenoyl-[acp] ⇌ 3-Hydroxyoctadecanoyl-[acp]  (intracellular)
   Genes: XOO1966

2. R07763, EC 1.1.1.100
   H(+) + 3-Oxostearoyl-[acp] + NADPH ⇌ 3-Hydroxyoctadecanoyl-[acp] + NADP(+)  (intracellular)
   Genes: XOO0234 or XOO0459 or XOO0881

3. R07759, EC 1.1.1.-, 1.1.1.211, 1.1.1.330
   H(+) + 3-oxooctadecanoyl-CoA(4-) + NADPH ⇌ 3-hydroxyoctadecanoyl-CoA(4-) + NADP(+)  (intracellular)
   Genes: XOO0234 or XOO0459 or XOO0881

4. R07762, EC 2.3.1.179, 2.3.1.199, 2.3.1.41
   CO(2) + 3-Oxostearoyl-[acp] + holo-[acyl-carrier protein] ⇌ carboxyacetyl-[acyl-carrier protein] + palmitoyl-[acyl-carrier protein]  (intracellular)
   Genes: XOO0883 or XOO0463 or XOO0761

5. R07951, EC 4.2.1.-
   H2O + (2E,6Z,9Z,12Z,15Z,18Z)-Tetracosahexa-2,6,9,12,15,18-enoyl-CoA ⇌ (6Z,9Z,12Z,15Z,18Z)-3-Hydroxytetracosapenta-6,9,12,15,18-enoyl-CoA  (intracellular)
   Genes: XOO1848

6. Stearoyl-CoA hydrolase, EC 3.1.2.2, 3.1.2.20
   H2O + stearoyl-CoA(4-) ⇌ H(+) + CoA + stearate  (intracellular)
   Genes: XOO1615 or XOO3764

7. Palmitoyl-CoA hydrolase, EC 3.1.2.2, 3.1.2.22
   H2O + palmitoyl-CoA ⇌ H(+) + palmitate + CoA  (intracellular)
   Genes: XOO1615 or XOO3764 or XOO2868

8. Acyl-[acyl-carrier-protein],hydrogen-donor:oxygen oxidoreductase, EC 1.14.19.2
   Oleoyl-[acyl-carrier protein] + 2 H2O + an oxidized electron acceptor ⇌ Octadecanoyl-[acyl-carrier protein] + AH2 + dioxygen  (intracellular)
   Genes: XOO1917 or XOO4514

9. steroyl-CoA,hydrogen-donor:oxygen oxidoreductase, EC 1.14.19.1
   2 H(+) + 2 ferrocytochrome b5 + stearoyl-CoA(4-) + dioxygen ⇌ 2 ferricytochrome b5 + 2 H2O + oleoyl-CoA(4-)  (intracellular)
   Genes: XOO1917 or XOO4514

10. Oleoyl-CoA hydrolase, EC 3.1.2.-, 3.1.2.2, 3.1.2.20
   H2O + oleoyl-CoA(4-) ⇌ H(+) + CoA + oleate  (intracellular)
   Genes: XOO1615 or XOO3764

11. R07935, EC 4.2.1.-, 4.2.1.74
   H2O + (2E,6Z,9Z,12Z,15Z,18Z,21Z)-Tetracosahepta-2,6,9,12,15,18,21-enoyl- CoA ⇌ (6Z,9Z,12Z,15Z,18Z,21Z)-3-Hydroxytetracosahexa-6,9,12,15,18,21- enoyl-CoA  (intracellular)
   Genes: XOO1848

Genes: XOO1966, XOO0883, XOO0463, XOO0761, XOO0234, XOO0459, XOO0881, XOO1848, XOO1615, XOO3764, XOO2868, XOO1917, XOO4514